Murein Biosynthesis in Ruminococcus flavefaciens MC2020
Subsystem of EMBL GEMs Ruminococcus flavefaciens MC2020, a genome-scale metabolic model of Ruminococcus flavefaciens MC2020. It holds 6 reactions and 4 genes.
The model file names no subsystems; reactions are grouped by the subsystem or pathway that their identifiers have in BiGG, VMH, KEGG or MetaCyc, so a group may be only a fragment of its pathway.

- H2O + Two linked disacharide pentapeptide and tripeptide murein units (uncrosslinked, middle of chain) → D-Alanine + Two linked disacharide tetrapeptide and tripeptide murein units (uncrosslinked, middle of chain) in the periplasm. Murein D,D-carboxypeptidase (murein5p3p) (periplasm) (EC 3.4.16.4), encoded by WP_031560693.1 or WP_051629753.1.
- 2 Undecaprenyl-diphospho-N-acetylmuramoyl-(N-acetylglucosamine)-L-ala-D-glu-meso-2,6-diaminopimeloyl-D-ala-D-ala [cytosol] → 2 H+ [cytosol] + 2 Undecaprenyl diphosphate [cytosol] + Two linked disacharide pentapeptide murein units (uncrosslinked, middle of chain) [periplasm]. Murein polymerizing transglycosylase, encoded by WP_031562217.1.
- Two linked disacharide pentapeptide murein units (uncrosslinked, middle of chain) → D-Alanyl-D-alanine + Two disacharide linked murein units, pentapeptide corsslinked tripeptide (A2pm->A2pm) (middle of chain) in the periplasm. Murein crosslinking transpeptidase 1B:(A2pm->A2pm) (periplasm), encoded by WP_031559702.1.
- H2O + Two linked disacharide pentapeptide murein units (uncrosslinked, middle of chain) → D-Alanine + Two linked disacharide pentapeptide and tetrapeptide murein units (uncrosslinked, middle of chain) in the periplasm. Murein D,D-carboxypeptidase (murein5p5p) (periplasm) (EC 3.4.16.4), encoded by WP_031560693.1 or WP_051629753.1.
- H2O + Two linked disacharide pentapeptide and tetrapeptide murein units (uncrosslinked, middle of chain) → D-Alanine + Two linked disacharide tetrapeptide murein units (uncrosslinked, middle of chain) in the periplasm. Murein D,D-carboxypeptidase (murein5p4p) (periplasm) (EC 3.4.16.4), encoded by WP_031560693.1 or WP_051629753.1.
- H2O + Two linked disacharide tetrapeptide murein units (uncrosslinked, middle of chain) → D-Alanine + Two linked disacharide tetrapeptide and tripeptide murein units (uncrosslinked, middle of chain) in the periplasm. Murein L,D-carboxypeptidase (murein4p4p) (periplasm) (EC 3.4.17.13), no gene assigned.